# Glutathione metabolism - Mycoplasmoides gallisepticum R(high)
KEGG pathway mgh00480
Organism: Mycoplasmoides gallisepticum R(high) (Prokaryotes > Bacteria > Mycoplasmatota > Mycoplasmoides)
Projected from a reference pathway through KEGG orthologs, so not all of it need apply to this organism.
Class: Metabolism > Metabolism of other amino acids

## Reactions
  Cys-Gly => Glycine + L-Cysteine. Cys-Gly + H2O <=> L-Cysteine + Glycine (R00899, EC 3.4.11.1). Catalysed by leucyl aminopeptidase: pepA (MGAH_0114).
  R-S-Cysteinylglycine => S-Substituted L-cysteine + Glycine. R-S-Cysteinylglycine + H2O <=> S-Substituted L-cysteine + Glycine (R04951, EC 3.4.11.1). Catalysed by leucyl aminopeptidase: pepA.
